One subsystem of 317018.4 (emmamglass/ProbioticsAndWomensHealth), a genome-scale metabolic model of Nesterenkonia sandarakina: 6 reactions and 13 genes.
The model file names no subsystems; reactions are grouped by the subsystem or pathway that their identifiers have in BiGG, VMH, KEGG or MetaCyc, so a group may be only a fragment of its pathway.
Gene identifiers with a prefix, such as kpl:KPaMU14_00600, appear to be sequence matches in KEGG and can belong to other species.

reaction | equation | compartment | EC | gene rule | PMID
ATP:D-galactose 1-phosphotransferase | Galactose + ATP ⇌ D-Galactose 1-phosphate + ADP + H+ | cytosol | 2.7.1.6 | kpl:KPaMU14_00600 or nda:Ndas_4902 | -
UDPglucose:alpha-D-galactose-1-phosphate uridylyltransferase | UDP-glucose + D-Galactose 1-phosphate ⇌ UDP-galactose + Glucose-1-phosphate | cytosol | 2.7.7.12 | nda:Ndas_4904 | -
4-epimerase | UDP-glucose ⇌ UDP-galactose | cytosol | 5.1.3.2 | byi:BYI23_A020580 or chm:B842_04895 or rbh:B4966_12930 or noa:BKM31_39750 or nou:Natoc_0530 | -
Sucrose Alpha-Glucohydrolase | Sucrose + H2O ⇌ D-Fructose + ALPHA-D-GLUCOSE | cytosol | 3.2.1.10, 3.2.1.20, 3.2.1.26 | arth:C3B78_14510 or dco:SAMEA4475696_1400 or mlv:CVS47_00104 | -
Protein-N(pai)-phosphohistidine:sugar N(pai)-phosphotransferase | beta-Lactose + Protein N-pros-phosphohistidine ⇌ Lactose-6-phosphate + Protein histidine | cytosol | 2.7.1.69 | sga:GALLO_1048 | -
ATP:D-tagatose-6-phosphate 1-phosphotransferase | D-Tagatose 6-phosphate + ATP ⇌ D-Tagatose 1,6-biphosphate + ADP + H+ | cytosol | 2.7.1.11, 2.7.1.144, 2.7.1.56 | krs:EQG70_05650 | -

Genes: kpl:KPaMU14_00600, nda:Ndas_4902, arth:C3B78_14510, dco:SAMEA4475696_1400, mlv:CVS47_00104, byi:BYI23_A020580, chm:B842_04895, rbh:B4966_12930, noa:BKM31_39750, nou:Natoc_0530, nda:Ndas_4904, sga:GALLO_1048, krs:EQG70_05650

Subsystem: Galactose metabolism